490.6 (emmamglass/PATHGENN): genome-scale metabolic model of Neisseria sicca
File 490.6.sbml in the GitHub repository emmamglass/PATHGENN.

The model has 1040 reactions, 1158 metabolites and 751 genes. Metabolites by compartment: cytosol 1111, extracellular 47.
The model file names no subsystems; reactions are grouped by the subsystem or pathway that their identifiers have in BiGG, VMH, KEGG or MetaCyc, so a group may be only a fragment of its pathway.

Subsystems (reactions, genes):
- Reactions with no subsystem: 90, 99
- Purine metabolism: 68, 76
- Exchange and demand reactions: 48, 0
- Fatty acid biosynthesis: 42, 16
- Transport: 40, 0
- Pyrimidine metabolism: 39, 37
- Cysteine and methionine metabolism: 26, 28
- Glycolysis / Gluconeogenesis: 25, 39
- Arginine and proline metabolism: 24, 25
- Porphyrin and chlorophyll metabolism: 21, 28
- Lipopolysaccharide biosynthesis: 20, 25
- Glycerophospholipid metabolism: 20, 16
- Metabolism of xenobiotics by cytochrome P450: 20, 7
- Glycine, serine and threonine metabolism: 19, 26
- Phenylalanine, tyrosine and tryptophan biosynthesis: 19, 22
- Alanine, aspartate and glutamate metabolism: 19, 24
- Ubiquinone and other terpenoid-quinone biosynthesis: 17, 19
- Pentose phosphate pathway: 17, 19
- Folate biosynthesis: 17, 18
- Valine, leucine and isoleucine biosynthesis: 17, 12
- Nicotinate and nicotinamide metabolism: 16, 23
- One carbon pool by folate: 15, 14
- Pyruvate metabolism: 13, 17
- Valine, leucine and isoleucine degradation: 13, 8
- Pantothenate and CoA biosynthesis: 13, 14
- Citrate cycle (TCA cycle): 12, 21
- Amino sugar and nucleotide sugar metabolism: 11, 12
- Starch and sucrose metabolism: 11, 10
- Terpenoid backbone biosynthesis: 11, 11
- Lysine biosynthesis: 10, 15
- Glutathione metabolism: 10, 12
- Riboflavin metabolism: 10, 8
- Histidine metabolism: 10, 13
- Vitamin B6 metabolism: 9, 7
- Fructose and mannose metabolism: 9, 10
- Steroid hormone biosynthesis: 9, 2
- Thiamine metabolism: 8, 8
- Propanoate metabolism: 8, 10
- Nitrogen metabolism: 8, 14
- Streptomycin biosynthesis: 8, 12
- Tryptophan metabolism: 8, 9
- Glyoxylate and dicarboxylate metabolism: 8, 21
- Methane metabolism: 7, 11
- Phenylalanine metabolism: 7, 14
- Fatty Acid Degradation: 7, 9
- Fatty acid elongation: 7, 1
- Peptidoglycan biosynthesis: 6, 11
- Sulfur metabolism: 6, 6
- Tyrosine metabolism: 6, 7
- Biotin metabolism: 6, 6
- Glucosinolate biosynthesis: 6, 1
- Selenocompound metabolism: 5, 16
- Cyanoamino acid metabolism: 5, 4
- beta-Alanine metabolism: 5, 6
- Drug metabolism - other enzymes: 5, 6
- Chlorocyclohexane and chlorobenzene degradation: 5, 3
- Toluene degradation: 4, 6
- Chloroalkane and chloroalkene degradation: 4, 6
- Aminobenzoate degradation: 4, 6
- Inositol phosphate metabolism: 4, 4
- Drug metabolism - cytochrome P450: 4, 7
- Phenylpropanoid biosynthesis: 4, 5
- Ether lipid metabolism: 3, 3
- Ascorbate and aldarate metabolism: 3, 3
- D-Glutamine and D-glutamate metabolism: 3, 5
- Nitrotoluene degradation: 3, 2
- Taurine and hypotaurine metabolism: 3, 5
- Pentose and glucuronate interconversions: 3, 3
- Retinol metabolism: 3, 4
- Butanoate metabolism: 3, 2
- Carotenoid biosynthesis: 3, 2
- fatty acid beta-oxidation II (peroxisome): 3, 3
- Glycerolipid metabolism: 3, 5
- Limonene and pinene degradation: 3, 3
- Monoterpenoid biosynthesis: 3, 1
- Puromycin biosynthesis: 2, 1
- Aminoacyl-tRNA biosynthesis: 2, 3
- Styrene degradation: 2, 4
- Galactose metabolism: 2, 5
- molybdenum cofactor biosynthesis: 2, 7
- D-Alanine metabolism: 2, 3
- Arachidonic acid metabolism: 2, 1
- Naphthalene degradation: 2, 4
- Biosynthesis of ansamycins: 2, 2
- Carbon fixation in photosynthetic organisms: 2, 2
- Fluorobenzoate degradation: 2, 3
- pyoverdine I biosynthesis: 2, 0
- Butirosin and neomycin biosynthesis: 1, 2
- Caprolactam degradation: 1, 2
- cyanate degradation: 1, 5
- superpathway of seleno-compound metabolism: 1, 2
- trehalose degradation I (low osmolarity): 1, 1
- Biosynthesis of unsaturated fatty acids: 1, 3
- C5-Branched dibasic acid metabolism: 1, 2
- glycerol degradation V: 1, 1
- superpathway of (Kdo)2-lipid A biosynthesis: 1, 1
- pyruvate fermentation to acetate and lactate I: 1, 6
- superpathway of cytosolic glycolysis (plants), pyruvate dehydrogenase and TCA cycle: 1, 5
- Kdo transfer to lipid IVA III (Chlamydia): 1, 3
- mannosylfructose biosynthesis: 1, 1
- Benzoate degradation: 1, 1
- Xylene degradation: 1, 1
- Biosynthesis of siderophore group nonribosomal peptides: 1, 1
- enterobacterial common antigen biosynthesis: 1, 1
- Biosynthesis of type II polyketide backbone: 1, 1
- Glycosphingolipid biosynthesis - ganglio series: 1, 2
- Lysine degradation: 1, 1
- unsaturated, even numbered fatty acid beta-oxidation: 1, 1
- S-methyl-5'-thioadenosine degradation III: 1, 1
- Phosphonate and phosphinate metabolism: 1, 1
- Sphingolipid metabolism: 1, 1
- Lipoic acid metabolism: 1, 1
- Steroid degradation: 1, 1
- assimilatory sulfate reduction II: 1, 0
- glycolate degradation II: 1, 0
- L-methionine biosynthesis IV (archaea): 1, 0
- L-lysine biosynthesis I: 1, 0
- iron reduction and absorption: 1, 0
- nitrite-dependent anaerobic methane oxidation: 1, 0

Biomass reaction Biomass Reaction: 0.4 Protein biosynthesis + 0.15 RNA transcription + 0.05 DNA replication + 0.05 Lipid + 0.2 Cofactor Pool + 20 H2O + 20 ATP => Biomass + 20 ADP + 20 Phosphate